Stickland Reaction in an organism or community that the file does not name
Subsystem of SRR9206372.asm1 (Gibbons-Lab/2021_microbiome_course_data), a genome-scale metabolic model of an organism or community that the file does not name. It holds 3 reactions and 2 genes.
The model file names no subsystems; reactions are grouped by the subsystem or pathway that their identifiers have in BiGG, VMH, KEGG or MetaCyc, so a group may be only a fragment of its pathway.

1. Branched-chain-amino-acid transaminase
   (S)-3-Methyl-2-oxopentanoate + L-Glutamate ⇌ 2-Oxoglutarate + L-Isoleucine  (cytosol)
   Genes: k141_48_86

2. OIVD2E
   (S)-3-Methyl-2-oxopentanoate + CoA + 4 H+ + NAD+ → CO2 + 2-methylbutanoyl-CoA + NADH  (cytosol)

3. VOR2bE
   3-Methyl-2-oxobutanoate + CoA + Oxidized ferredoxin → CO2 + Reduced ferredoxin + H+ + Isobutyryl-CoA  (cytosol)
   Genes: k141_16_156